Latilactobacillus_sakei_ELA214064__testmultiplegenomes_RAST_fbamodel_SEED_model (TheMEMOLab/SalmonMicrobialGenomeAtlas_SMGA): Lysine biosynthesis
Organism: Latilactobacillus sakei
4 reactions and 2 genes.
The model file names no subsystems; reactions are grouped by the subsystem or pathway that their identifiers have in BiGG, VMH, KEGG or MetaCyc, so a group may be only a fragment of its pathway.

1. rxn03012 (rxn03012_c0), EC 3.5.99.-
   L-2-Amino-6-oxopimelate → H2O + H+ + tetrahydrodipicolinate  (cytosol_0)
   Genes: unknown gene

2. N-Succinyl-LL-2,6-diaminoheptanedioate amidohydrolase (rxn01973_c0), EC 3.5.1.18
   H2O + N-Succinyl-L-2,6-diaminopimelate ⇌ Succinate + LL-2,6-Diaminopimelate  (cytosol_0)
   Genes: Latilactobacillus_sakei_ELA214064__testmultiplegenomes.RAST.CDS.1159

3. UDP N acetylmuramoyl L alanyl D glutamate L meso 2 6 diaminoheptanedioate gamma ligase ADP forming (rxn02011_c0), EC 6.3.2.13
   ATP + meso-2,6-Diaminopimelate + UDP-N-acetylmuramoyl-L-alanyl-D-glutamate → Phosphate + H+ + UDP-N-acetylmuramoyl-L-alanyl-D-gamma-glutamyl-meso-2-6-diaminopimelate + ADP  (cytosol_0)
   Genes: unknown gene

4. UDP N acetylmuramoyl L alanyl D glutamyl meso 2 6 diaminoheptanedioate D alanyl D alanine ligaseADP forming (rxn03164_c0), EC 6.3.2.10, 6.3.2.15
   ATP + Ala-Ala + UDP-N-acetylmuramoyl-L-alanyl-D-gamma-glutamyl-meso-2-6-diaminopimelate → ADP + Phosphate + H+ + UDP-N-acetylmuramoyl-L-alanyl-D-glutamyl-6-carboxy-L-lysyl-D-alanyl- D-alanine  (cytosol_0)
   Genes: Latilactobacillus_sakei_ELA214064__testmultiplegenomes.RAST.CDS.1232

Genes: Latilactobacillus_sakei_ELA214064__testmultiplegenomes.RAST.CDS.1232, Latilactobacillus_sakei_ELA214064__testmultiplegenomes.RAST.CDS.1159